# C5-Branched dibasic acid metabolism - Xylella fastidiosa subsp. fastidiosa GB514
KEGG pathway xff00660
Organism: Xylella fastidiosa subsp. fastidiosa GB514 (Prokaryotes > Bacteria > other Gammaproteobacteria > Xylella)
The steps and any description are KEGG's general ones. This genome's genes are matched to them by orthology.
Class: Metabolism > Carbohydrate metabolism

[Isoleucine biosynthesis, pyruvate => 2-oxobutanoate (module M00535, partly present)]
(1) Pyruvate => (R)-2-Methylmalate. Reaction R07399. No gene is listed for this step.
(2) (R)-2-Methylmalate <=> 2-Methylmaleate. (R)-2-Methylmalate <=> 2-Methylmaleate + H2O (R03896, EC 4.2.1.35). Catalysed by 3-isopropylmalate/(R)-2-methylmalate dehydratase large subunit: XFLM_01140; 3-isopropylmalate/(R)-2-methylmalate dehydratase small subunit: leuD (XFLM_01135).
(3) 2-Methylmaleate <=> D-erythro-3-Methylmalate. 2-Methylmaleate + H2O <=> D-erythro-3-Methylmalate (R03898, EC 4.2.1.35). Catalysed by 3-isopropylmalate/(R)-2-methylmalate dehydratase large subunit: XFLM_01140; 3-isopropylmalate/(R)-2-methylmalate dehydratase small subunit: leuD.
(4) D-erythro-3-Methylmalate <=> 2-Oxobutanoate. 2-Oxobutanoate + CO2 + NADH + H+ <=> D-erythro-3-Methylmalate + NAD+ (R00994, EC 1.1.1.85). Catalysed by 3-isopropylmalate dehydrogenase: XFLM_01130.

[Further reactions]
Pyruvate => (S)-2-Acetolactate. (S)-2-Acetolactate + CO2 <=> 2 Pyruvate (R00226, EC 2.2.1.6). Catalysed by acetolactate synthase I/II/III large subunit: XFLM_10970; acetolactate synthase II small subunit: XFLM_10975.
Itaconate <=> Itaconyl-CoA. ATP + Itaconate + CoA <=> ADP + Orthophosphate + Itaconyl-CoA (R02404, EC 6.2.1.5). Catalysed by succinyl-CoA synthetase alpha subunit: XFLM_04140; succinyl-CoA synthetase beta subunit: sucC (XFLM_04135).
